Nucleotide Salvage Pathway in Pseudomonas monteilii USDA ARS USMARC 56711
Subsystem of EMBL GEMs Pseudomonas monteilii USDA ARS USMARC 56711, a genome-scale metabolic model of Pseudomonas monteilii USDA ARS USMARC 56711. It holds 77 reactions and 55 genes.
The model file names no subsystems; reactions are grouped by the subsystem or pathway that their identifiers have in BiGG, VMH, KEGG or MetaCyc, so a group may be only a fragment of its pathway.

1. Adenylate kinase (ADK1), EC 2.7.4.3
   AMP + ATP <-> 2 ADP  (cytosol)
   Genes: WP_060392814.1

2. Adenylate cyclase (ADNCYC), EC 4.6.1.1
   ATP -> CAMP + Diphosphate  (cytosol)
   Genes: WP_060393143.1 or WP_085987257.1

3. 3',5'-cyclic-nucleotide phosphodiesterase (PDE1), EC 3.1.4.53
   CAMP + H2O -> AMP + H+  (cytosol)
   Genes: WP_060392757.1 or WP_060395723.1

4. AMP nucleosidase (AMPN), EC 3.2.2.4
   AMP + H2O -> Adenine + Alpha-D-Ribose 5-phosphate  (cytosol)
   Genes: WP_060392412.1

5. Adenine phosphoribosyltransferase (ADPT), EC 2.4.2.8
   Adenine + 5-Phospho-alpha-D-ribose 1-diphosphate -> AMP + Diphosphate  (cytosol)
   Genes: WP_060394325.1

6. Ap4A synthetase (AP4AS), EC 2.7.7
   2 ATP + H+ -> P1,P4-Bis(5'-adenosyl) tetraphosphate + Diphosphate  (cytosol)

7. Ap4A hydrolase (AP4AH), EC 3.6.1.41
   P1,P4-Bis(5'-adenosyl) tetraphosphate + H2O -> 2 ADP + 2 H+  (cytosol)
   Genes: WP_060392262.1

8. ATP amine hydrolysis (spontaneous) (ATPHs), EC 3.5.4.18
   ATP + H+ + H2O -> ITP + Ammonium  (cytosol)
   Genes: none (spontaneous)

9. Nucleoside-triphosphatase (ITP) (NTP10), EC 3.6.1.5
   H2O + ITP -> H+ + IDP + Phosphate  (cytosol)
   Genes: WP_060395131.1

10. Nucleoside triphosphate pyrophosphorylase (itp) (NTPP9), EC 3.6.1.8
   H2O + ITP -> H+ + IMP + Diphosphate  (cytosol)
   Genes: WP_060395303.1

11. 5'-nucleotidase (IMP) (NTD11), EC 3.1.3.5
   H2O + IMP -> Inosine + Phosphate  (cytosol)
   Genes: WP_060392867.1

12. Insosine kinase (INSK), EC 2.7.1.73
   ATP + Inosine -> ADP + H+ + IMP  (cytosol)

13. Cytosine deaminase (CSND), EC 3.5.4.1
   Cytosine + H+ + H2O -> Ammonium + Uracil  (cytosol)
   Genes: WP_060392764.1 or WP_060395649.1

14. Deoxyuridine phosphorylase (DURIPP), EC 2.4.2.4
   Deoxyuridine + Phosphate <-> 2-Deoxy-D-ribose 1-phosphate + Uracil  (cytosol)

15. Purine-nucleoside phosphorylase (Deoxyinosine) (PUNP6), EC 2.4.2.4
   Deoxyinosine + Phosphate <-> 2-Deoxy-D-ribose 1-phosphate + Hypoxanthine  (cytosol)

16. Hypoxanthine dehydrogenase (HXAND), EC 1.17.1.4
   H2O + Hypoxanthine + NAD+ -> H+ + NADH + Xanthine  (cytosol)
   Genes: WP_060393610.1 or WP_060393687.1

17. Xanthine dehydrogenase (XAND), EC 1.17.1.4
   H2O + NAD+ + Xanthine -> H+ + NADH + Urate  (cytosol)
   Genes: WP_060393610.1 or WP_060393687.1

18. Xanthine phosphoribosyltransferase (XPPT), EC 2.4.2.8
   5-Phospho-alpha-D-ribose 1-diphosphate + Xanthine -> Diphosphate + Xanthosine 5'-phosphate  (cytosol)
   Genes: WP_060392041.1

19. 5'-nucleotidase (XMP) (NTD10), EC 3.1.3.5
   H2O + Xanthosine 5'-phosphate -> Phosphate + Xanthosine  (cytosol)
   Genes: WP_060392867.1

20. Hypoxanthine phosphoribosyltransferase (Hypoxanthine) (HXPRT), EC 2.4.2.8
   Hypoxanthine + 5-Phospho-alpha-D-ribose 1-diphosphate -> IMP + Diphosphate  (cytosol)
   Genes: WP_060392590.1

21. Uracil phosphoribosyltransferase (UPPRT), EC 2.4.2.9
   5-Phospho-alpha-D-ribose 1-diphosphate + Uracil -> Diphosphate + UMP  (cytosol)
   Genes: WP_060392589.1 or WP_060395219.1

22. 5'-nucleotidase (UMP) (NTD2), EC 3.1.3.5
   H2O + UMP -> Phosphate + Uridine  (cytosol)
   Genes: WP_060392078.1 or WP_060392867.1

23. UMP kinase (UMPK), EC 2.7.4.4
   ATP + UMP <-> ADP + UDP  (cytosol)
   Genes: WP_060392842.1 or WP_060394635.1

24. Cytidylate kinase (CMP) (CYTK1), EC 2.7.4.25
   ATP + CMP <-> ADP + CDP  (cytosol)
   Genes: WP_060394635.1

25. Nucleoside-diphosphate kinase (ATP:CDP) (NDPK3), EC 2.7.4.6
   ATP + CDP <-> ADP + CTP  (cytosol)
   Genes: WP_038410841.1

26. Nucleoside-triphosphatase (CTP) (NTP5), EC 3.6.1.5
   CTP + H2O -> CDP + H+ + Phosphate  (cytosol)
   Genes: WP_060395131.1

27. Ribonucleoside-diphosphate reductase (CDP) (RNDR3), EC 1.17.4.1
   CDP + Reduced thioredoxin -> DCDP + H2O + Oxidized thioredoxin  (cytosol)
   Genes: WP_060395409.1 or (WP_060394704.1 and WP_060395707.1)

28. Cytidylate kinase (dCMP) (CYTK2), EC 2.7.4.25
   ATP + DCMP <-> ADP + DCDP  (cytosol)
   Genes: WP_060394635.1

29. Nucleoside-diphosphate kinase (ATP:dCDP) (NDPK7), EC 2.7.4.6
   ATP + DCDP <-> ADP + DCTP  (cytosol)
   Genes: WP_038410841.1

30. DCTP deaminase (DCTPD), EC 3.5.4.13
   DCTP + H+ + H2O -> DUTP + Ammonium  (cytosol)
   Genes: WP_060394744.1

31. DUTP diphosphatase (DUTPDP), EC 3.6.1.23
   DUTP + H2O -> DUMP + H+ + Diphosphate  (cytosol)
   Genes: WP_060392022.1

32. 5'-nucleotidase (dUMP) (NTD1), EC 3.1.3.89
   DUMP + H2O -> Deoxyuridine + Phosphate  (cytosol)
   Genes: WP_060392078.1

33. Deoxyuridine kinase (ATP:Deoxyuridine) (DURIK1), EC 2.7.1.21
   ATP + Deoxyuridine -> ADP + DUMP + H+  (cytosol)
   Genes: WP_060394892.1

34. Thymidylate synthase (TMDS), EC 2.1.1.45
   DUMP + 5,10-Methylenetetrahydrofolate -> 7,8-Dihydrofolate + DTMP  (cytosol)
   Genes: WP_060393725.1 or WP_060395334.1

35. DTMP kinase (DTMPK), EC 2.7.4.9
   ATP + DTMP <-> ADP + DTDP  (cytosol)
   Genes: WP_060394495.1

36. Nucleoside-diphosphate kinase (ATP:dTDP) (NDPK4), EC 2.7.4.6
   ATP + DTDP <-> ADP + DTTP  (cytosol)
   Genes: WP_038410841.1

37. Nucleoside triphosphate pyrophosphorylase (dttp) (NTPP7), EC 3.6.1.19
   DTTP + H2O -> DTMP + H+ + Diphosphate  (cytosol)
   Genes: WP_060394690.1

38. 5'-nucleotidase (dTMP) (NTD5), EC 3.1.3.89
   DTMP + H2O -> Phosphate + Thymidine  (cytosol)
   Genes: WP_060392078.1 or WP_060392867.1

39. Thymidine kinase (ATP:thymidine) (TMDK1), EC 2.7.1.21
   ATP + Thymidine -> ADP + DTMP + H+  (cytosol)
   Genes: WP_060394892.1

40. Nucleoside-diphosphate kinase (ATP:dUDP) (NDPK6), EC 2.7.4.6
   ATP + DUDP <-> ADP + DUTP  (cytosol)
   Genes: WP_038410841.1

41. Nucleoside triphosphate pyrophosphorylase (dctp) (NTPP3), EC 3.6.1.65
   DCTP + H2O -> DCMP + H+ + Diphosphate  (cytosol)
   Genes: WP_060394690.1 or WP_060394775.1

42. 5'-nucleotidase (dCMP) (NTD3), EC 3.1.3.89
   DCMP + H2O -> Deoxycytidine + Phosphate  (cytosol)
   Genes: WP_060392867.1

43. Deoxycytidine deaminase (DCYTD), EC 3.5.4.5
   Deoxycytidine + H+ + H2O -> Deoxyuridine + Ammonium  (cytosol)

44. Nucleoside triphosphate pyrophosphorylase (ctp) (NTPP4), EC 3.6.1.8
   CTP + H2O -> CMP + H+ + Diphosphate  (cytosol)
   Genes: WP_060394690.1 or WP_060394775.1

45. Diguanylate cyclase (DGUNC)
   2 GTP -> 2 Diphosphate + Cyclic diguanosine monophosphate  (cytosol)
   Genes: WP_060392538.1 or WP_060392650.1 or WP_060392676.1 or WP_060392738.1 or WP_060392804.1 or WP_060393146.1 or WP_060393795.1 or WP_060393908.1 or WP_060393922.1 or WP_060393986.1 or WP_060394810.1 or WP_060395461.1 or WP_060395695.1 or WP_085987386.1

46. GTP amine hydrolysis (spontaneous) (GTPHs)
   GTP + H+ + H2O -> Ammonium + XTP  (cytosol)
   Genes: none (spontaneous)

47. Nucleoside triphosphate pyrophosphorylase (xtp) (NTPP11), EC 3.6.1.66
   H2O + XTP -> H+ + Diphosphate + Xanthosine 5'-phosphate  (cytosol)
   Genes: WP_060395303.1

48. Guanine deaminase (GUAD), EC 3.5.4.3
   Guanine + H+ + H2O -> Ammonium + Xanthine  (cytosol)
   Genes: WP_060394344.1

49. Guanine phosphoribosyltransferase (GUAPRT), EC 2.4.2.8
   Guanine + 5-Phospho-alpha-D-ribose 1-diphosphate -> GMP + Diphosphate  (cytosol)
   Genes: WP_060392590.1

50. Guanylate kinase (GMP:ATP) (GK1), EC 2.7.4.8
   ATP + GMP <-> ADP + GDP  (cytosol)
   Genes: WP_060392015.1

51. 5'-nucleotidase (GMP) (NTD9), EC 3.1.3.5
   GMP + H2O -> Guanosine + Phosphate  (cytosol)
   Genes: WP_060392867.1

52. Guanosine kinase (GSNK), EC 2.7.1.73
   ATP + Guanosine -> ADP + GMP + H+  (cytosol)

53. Linear diguanylate phosphodiesterase (LDGUNPD)
   H2O + 5-Phosphoguanylyl(3->5)guanosine -> 2 GMP + H+  (cytosol)

54. Nucleoside-diphosphate kinase (ATP:GDP) (NDPK1), EC 2.7.4.6
   ATP + GDP <-> ADP + GTP  (cytosol)
   Genes: WP_038410841.1

55. Nucleoside-diphosphate kinase (ATP:UDP) (NDPK2), EC 2.7.4.6
   ATP + UDP <-> ADP + UTP  (cytosol)
   Genes: WP_038410841.1

56. Nucleoside triphosphate pyrophosphorylase (utp) (NTPP8), EC 3.6.1.8
   H2O + UTP -> H+ + Diphosphate + UMP  (cytosol)
   Genes: WP_060394690.1

57. Nicotinate-nucleotide adenylyltransferase (NNATr), EC 2.7.7.18
   ATP + H+ + Nicotinate D-ribonucleotide <-> Deamino-NAD+ + Diphosphate  (cytosol)
   Genes: WP_060392384.1

58. 5'-nucleotidase (CMP) (NTD4), EC 3.1.3.91
   CMP + H2O -> Cytidine + Phosphate  (cytosol)
   Genes: WP_060392867.1

59. ATP:cytidine 5'-phosphotransferase (CYTDK1), EC 2.7.1.48
   ATP + Cytidine -> ADP + CMP + H+  (cytosol)

60. 5'-nucleotidase (AMP) (NTD7), EC 3.1.3.5
   AMP + H2O -> Adenosine + Phosphate  (cytosol)
   Genes: WP_060392867.1

61. Adenosine deaminase (ADA), EC 3.5.4.4
   Adenosine + H+ + H2O -> Inosine + Ammonium  (cytosol)
   Genes: WP_060395727.1

62. Nucleoside-triphosphatase (GTP) (NTP3), EC 3.6.5.6
   GTP + H2O -> GDP + H+ + Phosphate  (cytosol)
   Genes: WP_060395131.1

63. Nucleoside triphosphate pyrophosphorylase (gtp) (NTPP2), EC 3.6.1.8
   GTP + H2O -> GMP + H+ + Diphosphate  (cytosol)
   Genes: WP_060392683.1 or WP_060394690.1

64. Nucleoside triphosphate pyrophosphorylase (atp) (NTPP6), EC 3.6.1.8
   ATP + H2O -> AMP + H+ + Diphosphate  (cytosol)
   Genes: WP_060394690.1

65. Ribonucleoside-diphosphate reductase (ADP) (RNDR1), EC 1.17.4.1
   ADP + Reduced thioredoxin -> DADP + H2O + Oxidized thioredoxin  (cytosol)
   Genes: WP_060395409.1 or (WP_060394704.1 and WP_060395707.1)

66. Deoxyadenylate kinase (DADK), EC 2.7.4.3
   ATP + DAMP <-> ADP + DADP  (cytosol)
   Genes: WP_060392257.1 or WP_060392814.1

67. Nucleoside-diphosphate kinase (ATP:dADP) (NDPK8), EC 2.7.4.6
   ATP + DADP <-> ADP + DATP  (cytosol)
   Genes: WP_038410841.1

68. Nucleoside triphosphate pyrophosphorylase (datp) (NTPP5), EC 3.6.1.19
   DATP + H2O -> DAMP + H+ + Diphosphate  (cytosol)
   Genes: WP_060394690.1

69. 5'-nucleotidase (dAMP) (NTD6), EC 3.1.3.89
   DAMP + H2O -> Deoxyadenosine + Phosphate  (cytosol)
   Genes: WP_060392867.1

70. Deoxyadenosine deaminase (DADA), EC 3.5.4.4
   Deoxyadenosine + H+ + H2O -> Deoxyinosine + Ammonium  (cytosol)
   Genes: WP_060395727.1

71. Ribonucleoside-diphosphate reductase (GDP) (RNDR2), EC 1.17.4.1
   GDP + Reduced thioredoxin -> DGDP + H2O + Oxidized thioredoxin  (cytosol)
   Genes: WP_060395409.1 or (WP_060394704.1 and WP_060395707.1)

72. Deoxyguanylate kinase (dGMP:ATP) (DGK1), EC 2.7.4.8
   ATP + DGMP <-> ADP + DGDP  (cytosol)
   Genes: WP_060392015.1

73. Nucleoside-diphosphate kinase (ATP:dGDP) (NDPK5), EC 2.7.4.6
   ATP + DGDP <-> ADP + DGTP  (cytosol)
   Genes: WP_038410841.1

74. Nucleoside triphosphate pyrophosphorylase (dgtp) (NTPP1), EC 3.6.1.19
   DGTP + H2O -> DGMP + H+ + Diphosphate  (cytosol)
   Genes: WP_060392683.1 or WP_060394690.1

75. 5'-nucleotidase (dGMP) (NTD8), EC 3.1.3.89
   DGMP + H2O -> Deoxyguanosine + Phosphate  (cytosol)
   Genes: WP_060392867.1

76. Nucleoside triphosphate tripolyhydrolase (NTPTP1), EC 3.1.5.1
   DGTP + H2O -> Deoxyguanosine + Inorganic triphosphate  (cytosol)
   Genes: WP_060394259.1

77. Ribonucleoside-diphosphate reductase (UDP) (RNDR4), EC 1.17.4.1
   Reduced thioredoxin + UDP -> DUDP + H2O + Oxidized thioredoxin  (cytosol)
   Genes: WP_060395409.1 or (WP_060394704.1 and WP_060395707.1)

Genes: WP_060395727.1, WP_060392814.1, WP_060393143.1, WP_085987257.1, WP_060394325.1, WP_060392412.1, WP_060392262.1, WP_060392764.1, WP_060395649.1, WP_060394635.1, WP_060392257.1, WP_060394744.1, WP_060392015.1, WP_060392538.1, WP_060392650.1, WP_060392676.1, WP_060392738.1, WP_060392804.1, WP_060393146.1, WP_060393795.1, WP_060393908.1, WP_060393922.1, WP_060393986.1, WP_060394810.1, WP_060395461.1, WP_060395695.1, WP_085987386.1, WP_060394495.1, WP_060394892.1, WP_060392022.1, WP_060394344.1, WP_060392590.1, WP_060393610.1, WP_060393687.1, WP_038410841.1, WP_060392384.1, WP_060392078.1, WP_060392867.1, WP_060395131.1, WP_060392683.1, WP_060394690.1, WP_060395303.1, WP_060394775.1, WP_060394259.1, WP_060392757.1, WP_060395723.1, WP_060395409.1, WP_060394704.1, WP_060395707.1, WP_060393725.1, WP_060395334.1, WP_060392842.1, WP_060392589.1, WP_060395219.1, WP_060392041.1